# Lysine biosynthesis - Shewanella sp. LC6
KEGG pathway shen00300
Organism: Shewanella sp. LC6 (Prokaryotes > Bacteria > other Gammaproteobacteria > Alteromonadales)
Genes are placed on KEGG's reference pathway by orthology. The organism may not use every step.
Only part of this genome's gene assignments is listed here.
Class: Metabolism > Amino acid metabolism

Reactions:
  L-Aspartate => 4-Phospho-L-aspartate. ATP + L-Aspartate <=> ADP + 4-Phospho-L-aspartate (R00480, EC 2.7.2.4). Catalysed by bifunctional aspartokinase / homoserine dehydrogenase 1: thrA (FJD32_006280).
  (2S,4S)-4-Hydroxy-2,3,4,5-tetrahydrodipicolinate => 2,3,4,5-Tetrahydrodipicolinate. 2,3,4,5-Tetrahydrodipicolinate + NAD+ + H2O <=> (2S,4S)-4-Hydroxy-2,3,4,5-tetrahydrodipicolinate + NADH + H+ (R04198, EC 1.17.1.8). Catalysed by 4-hydroxy-tetrahydrodipicolinate reductase: dapB (FJD32_017875).
  (2S,4S)-4-Hydroxy-2,3,4,5-tetrahydrodipicolinate => 2,3,4,5-Tetrahydrodipicolinate. 2,3,4,5-Tetrahydrodipicolinate + NADP+ + H2O <=> (2S,4S)-4-Hydroxy-2,3,4,5-tetrahydrodipicolinate + NADPH + H+ (R04199, EC 1.17.1.8). Catalysed by 4-hydroxy-tetrahydrodipicolinate reductase: dapB.
  LL-2,6-Diaminoheptanedioate <=> meso-2,6-Diaminoheptanedioate (R02735, EC 5.1.1.7). Catalysed by diaminopimelate epimerase: dapF (FJD32_002345).
  2,3,4,5-Tetrahydrodipicolinate => N-Succinyl-2-L-amino-6-oxoheptanedioate. Succinyl-CoA + 2,3,4,5-Tetrahydrodipicolinate + H2O <=> CoA + N-Succinyl-2-L-amino-6-oxoheptanedioate (R04365, EC 2.3.1.117). Catalysed by 2,3,4,5-tetrahydropyridine-2,6-dicarboxylate N-succinyltransferase: dapD (FJD32_015320).
  UDP-N-acetylmuramoyl-L-alanyl-gamma-D-glutamyl-meso-2,6-diaminopimelate => UDP-N-acetylmuramoyl-L-alanyl-D-glutamyl-6-carboxy-L-lysyl-D-alanyl-D-alanine. ATP + UDP-N-acetylmuramoyl-L-alanyl-gamma-D-glutamyl-meso-2,6-diaminopimelate + D-Alanyl-D-alanine <=> ADP + Orthophosphate + UDP-N-acetylmuramoyl-L-alanyl-D-glutamyl-6-carboxy-L-lysyl-D-alanyl-D-alanine (R04617, EC 6.3.2.10). Catalysed by UDP-N-acetylmuramoyl-tripeptide--D-alanyl-D-alanine ligase: murF (FJD32_002640).
  L-Homoserine <=> L-Aspartate 4-semialdehyde. L-Homoserine + NAD+ <=> L-Aspartate 4-semialdehyde + NADH + H+ (R01773, EC 1.1.1.3). Catalysed by bifunctional aspartokinase / homoserine dehydrogenase 1: thrA.
  L-Homoserine <=> L-Aspartate 4-semialdehyde. L-Homoserine + NADP+ <=> L-Aspartate 4-semialdehyde + NADPH + H+ (R01775, EC 1.1.1.3). Catalysed by bifunctional aspartokinase / homoserine dehydrogenase 1: thrA.
